One subsystem of 70255.0 (lanl/friendlyNets), a genome-scale metabolic model of Staphylococcus condimenti: 4 reactions and 3 genes.
The model file names no subsystems; reactions are grouped by the subsystem or pathway that their identifiers have in BiGG, VMH, KEGG or MetaCyc, so a group may be only a fragment of its pathway.

1. ammonium-hydroxide:NADP+ oxidoreductase, EC 1.6.6.-, 1.7.1.15, 1.7.1.4
   3 NADH + 5 H+ + Nitrite => 2 H2O + 3 NAD + NH3  (cytosol)
   Genes: nirB and nirD

2. carbonate hydro-lyase (carbon-dioxide-forming), EC 4.2.1.1
   H+ + H2CO3 <=> H2O + CO2  (cytosol)
   Genes: EL167_RS04965

3. Nitrite reductase (NAD(P)H), EC 1.7.1.4
   3 NADPH + 5 H+ + Nitrite => 2 H2O + 3 NADP + NH3  (cytosol)
   Genes: nirB or nirD

4. carbamate hydro-lyase, EC 3.5.1.110, 4.2.1.104
   Carbamate + 2 H+ => CO2 + NH3  (cytosol)

Genes: nirB, nirD, EL167_RS04965

Subsystem: Nitrogen metabolism